A KEGG organism pathway
Organism: Streptococcus pyogenes MGAS8232 (serotype M18) (Prokaryotes > Bacteria > Bacilli > Streptococcus)
The steps and any description are KEGG's general ones. This genome's genes are matched to them by orthology.

Reaction sequence 1
1. Tetrahydrofolate <=> 5,10-Methylenetetrahydrofolate. 5,10-Methylenetetrahydrofolate + Glycine + H2O <=> Tetrahydrofolate + L-Serine (R00945, EC 2.1.2.1). Catalysed by glycine hydroxymethyltransferase: glyA (spyM18_1105).
2. 5,10-Methylenetetrahydrofolate <=> 5,10-Methenyltetrahydrofolate. 5,10-Methylenetetrahydrofolate + NADP+ <=> 5,10-Methenyltetrahydrofolate + NADPH (R01220, EC 1.5.1.5). Catalysed by methylenetetrahydrofolate dehydrogenase (NADP+) / methenyltetrahydrofolate cyclohydrolase: folD (spyM18_1520).
3. 5,10-Methenyltetrahydrofolate <=> 10-Formyltetrahydrofolate. 5,10-Methenyltetrahydrofolate + H2O <=> 10-Formyltetrahydrofolate + H+ (R01655, EC 3.5.4.9). Catalysed by methylenetetrahydrofolate dehydrogenase (NADP+) / methenyltetrahydrofolate cyclohydrolase: folD; methenyltetrahydrofolate cyclohydrolase: spyM18_2143.
4. 10-Formyltetrahydrofolate <=> Tetrahydrofolate. Tetrahydrofolate + Formate + ATP <=> ADP + Orthophosphate + 10-Formyltetrahydrofolate (R00943, EC 6.3.4.3). Catalysed by formate--tetrahydrofolate ligase: fhs (spyM18_1165), spyM18_2144.

Further reactions
5,10-Methylenetetrahydrofolate <=> Dihydrofolate. dUMP + 5,10-Methylenetetrahydrofolate <=> Dihydrofolate + dTMP (R02101, EC 2.1.1.45). Catalysed by thymidylate synthase: thyA (spyM18_0943).
Dihydrofolate <=> Tetrahydrofolate. Tetrahydrofolate + NAD+ <=> Dihydrofolate + NADH + H+ (R00936, EC 1.5.1.3). Catalysed by dihydrofolate reductase: dfr (spyM18_0944).
Dihydrofolate <=> Tetrahydrofolate. Tetrahydrofolate + NADP+ <=> Dihydrofolate + NADPH + H+ (R00939, EC 1.5.1.3). Catalysed by dihydrofolate reductase: dfr.
Folinic acid => 5,10-Methenyltetrahydrofolate. ATP + Folinic acid + H+ <=> ADP + Orthophosphate + 5,10-Methenyltetrahydrofolate (R02301, EC 6.3.3.2). Catalysed by glutamate formiminotransferase / 5-formyltetrahydrofolate cyclo-ligase: spyM18_2142.
5-Formiminotetrahydrofolate <=> Tetrahydrofolate. 5-Formiminotetrahydrofolate + L-Glutamate <=> Tetrahydrofolate + N-Formimino-L-glutamate (R02287, EC 2.1.2.5). Catalysed by glutamate formiminotransferase / 5-formyltetrahydrofolate cyclo-ligase: spyM18_2142.
5,10-Methenyltetrahydrofolate => Tetrahydrofolate. 5'-Phosphoribosylglycinamide + 5,10-Methenyltetrahydrofolate + H2O <=> 5'-Phosphoribosyl-N-formylglycinamide + Tetrahydrofolate (R04326, EC 2.1.2.2). Catalysed by phosphoribosylglycinamide formyltransferase 1: purN (spyM18_0029).
Folinic acid => Tetrahydrofolate. Folinic acid + L-Glutamate <=> Tetrahydrofolate + N-Formyl-L-glutamate (R03189, EC 2.1.2.5). Catalysed by glutamate formiminotransferase / 5-formyltetrahydrofolate cyclo-ligase: spyM18_2142.
10-Formyltetrahydrofolate => Tetrahydrofolate. L-Methionyl-tRNA + 10-Formyltetrahydrofolate <=> Tetrahydrofolate + N-Formylmethionyl-tRNA (R03940, EC 2.1.2.9). Catalysed by methionyl-tRNA formyltransferase: fmt (spyM18_1638).
10-Formyltetrahydrofolate <=> Tetrahydrofolate. 10-Formyltetrahydrofolate + 5'-Phosphoribosylglycinamide <=> Tetrahydrofolate + 5'-Phosphoribosyl-N-formylglycinamide (R04325, EC 2.1.2.2). Catalysed by phosphoribosylglycinamide formyltransferase 1: purN.
10-Formyltetrahydrofolate <=> Tetrahydrofolate. 10-Formyltetrahydrofolate + 1-(5'-Phosphoribosyl)-5-amino-4-imidazolecarboxamide <=> Tetrahydrofolate + 1-(5'-Phosphoribosyl)-5-formamido-4-imidazolecarboxamide (R04560, EC 2.1.2.3). Catalysed by phosphoribosylaminoimidazolecarboxamide formyltransferase / IMP cyclohydrolase: purH (spyM18_0030).
Folate => Tetrahydrofolate. Tetrahydrofolate + 2 NAD+ <=> Folate + 2 NADH + 2 H+ (R00937, EC 1.5.1.3). Catalysed by dihydrofolate reductase: dfr.
Folate => Tetrahydrofolate. Tetrahydrofolate + 2 NADP+ <=> Folate + 2 NADPH + 2 H+ (R00940, EC 1.5.1.3). Catalysed by dihydrofolate reductase: dfr.
Folate <=> Dihydrofolate. Dihydrofolate + NAD+ <=> Folate + NADH + H+ (R02235, EC 1.5.1.3). Catalysed by dihydrofolate reductase: dfr.
Folate <=> Dihydrofolate. Dihydrofolate + NADP+ <=> Folate + NADPH + H+ (R02236, EC 1.5.1.3). Catalysed by dihydrofolate reductase: dfr.

The pathway described above: One carbon pool by folate - Streptococcus pyogenes MGAS8232 (serotype M18)
KEGG pathway spm00670
Class: Metabolism > Metabolism of cofactors and vitamins

Modules complete in this genome
C1-unit interconversion, prokaryotes (M00140)
